One subsystem of iCR744 (opencobra/m_model_collection), a genome-scale metabolic model of an organism or community that the file does not name: 5 reactions and 6 genes.
The model file names no subsystems; reactions are grouped by the subsystem or pathway that their identifiers have in BiGG, VMH, KEGG or MetaCyc, so a group may be only a fragment of its pathway.

1. phosphoadenylyl-sulfate reductase (thioredoxin), EC 1.8.4.8
   paps + trdrd => so3 + 2 h + trdox + pap  (cytoplasm)
   Genes: Rfer_2458

2. sulfite reductase (NADPH2), EC 1.8.1.2
   3 h2o + h2s + 3 nadp <=> so3 + 3 nadph + 4 h  (cytoplasm)

3. serine O-acetyltransferase, EC 2.3.1.30
   accoa + ser-L <=> acser + coa  (cytoplasm)
   Genes: Rfer_2890

4. cysteine synthase, EC 2.5.1.47, 2.5.1.65
   h2s + acser => ac + cys-L  (cytoplasm)
   Genes: Rfer_2378 or Rfer_3460

5. sulfate adenylyltransferase, EC 2.7.7.4
   h2o + so4 + atp + gtp => ppi + pi + gdp + aps  (cytoplasm)
   Genes: Rfer_2460 and Rfer_2459

Subsystem: Cysteine Metabolism